Pathway: 2-Oxocarboxylic acid metabolism - Aquiluna borgnonia
KEGG pathway aqg01210
Organism: Aquiluna borgnonia (Prokaryotes > Bacteria > Actinomycetota > Aquiluna)
Projected from a reference pathway through KEGG orthologs, so not all of it need apply to this organism.
Class: Pathway map

2-Oxocarboxylic acids, also called 2-oxo acids and alpha-keto acids, are the most elementary set of metabolites that includes pyruvate (2-oxopropanoate), 2-oxobutanoate, oxaloacetate (2-oxosuccinate) and 2-oxoglutarate. This diagram illustrates the architecture of chain extension and modification reaction modules for 2-oxocarboxylic acids. The chain extension module RM001 is a tricarboxylic pathway where acetyl-CoA derived carbon is used to extend the chain length by one. The chain modification modules RM002 (including RM032) and RM033, together with a reductive amination step (RC00006 or RC00036), generate basic and branched-chain amino acids, respectively. The modification module RM030 is used in the biosynthesis of glucosinolates, a class of plant secondary metabolites, for conversion to oxime followed by addition of thio-glucose moiety. Furthermore, the chain extension from 2-oxoadipate to 2-oxosuberate is followed by coenzyme B biosynthesis in methonogenic archaea.

## Valine/isoleucine biosynthesis, pyruvate => valine / 2-oxobutanoate => isoleucine (module M00019, complete in this genome)
Step 1: Pyruvate => (S)-2-Acetolactate. (S)-2-Acetolactate + CO2 <=> 2 Pyruvate (R00226, EC 2.2.1.6). Catalysed by acetolactate synthase I/II/III large subunit: HRU87_05210; acetolactate synthase I/III small subunit: ilvN (HRU87_05205).
Step 2: (S)-2-Acetolactate <=> 3-Hydroxy-3-methyl-2-oxobutanoic acid (R05071, EC 1.1.1.86). Catalysed by ketol-acid reductoisomerase: ilvC (HRU87_05200).
Step 3: 3-Hydroxy-3-methyl-2-oxobutanoic acid => (R)-2,3-Dihydroxy-3-methylbutanoate. (R)-2,3-Dihydroxy-3-methylbutanoate + NADP+ <=> 3-Hydroxy-3-methyl-2-oxobutanoic acid + NADPH + H+ (R04440, EC 1.1.1.86). Catalysed by ketol-acid reductoisomerase: ilvC.
Alternative to steps 2-3: (S)-2-Acetolactate => (R)-2,3-Dihydroxy-3-methylbutanoate. (R)-2,3-Dihydroxy-3-methylbutanoate + NADP+ <=> (S)-2-Acetolactate + NADPH + H+ (R04439, EC 1.1.1.86). Catalysed by ketol-acid reductoisomerase: ilvC.
Step 4: (R)-2,3-Dihydroxy-3-methylbutanoate => 3-Methyl-2-oxobutanoic acid. (R)-2,3-Dihydroxy-3-methylbutanoate <=> 3-Methyl-2-oxobutanoic acid + H2O (R04441, EC 4.2.1.9). Catalysed by dihydroxy-acid dehydratase: ilvD (HRU87_05215).
Step 5: 3-Methyl-2-oxobutanoic acid <=> L-Valine. L-Valine + 2-Oxoglutarate <=> 3-Methyl-2-oxobutanoic acid + L-Glutamate (R01214, EC 2.6.1.42). Catalysed by branched-chain amino acid aminotransferase: HRU87_05150.
Step 6: New starting compound: 2-Oxobutanoate => (S)-2-Aceto-2-hydroxybutanoate. Pyruvate + 2-Oxobutanoate <=> (S)-2-Aceto-2-hydroxybutanoate + CO2 (R08648, EC 2.2.1.6). Catalysed by acetolactate synthase I/II/III large subunit: HRU87_05210; acetolactate synthase I/III small subunit: ilvN.
Step 7: (S)-2-Aceto-2-hydroxybutanoate <=> (R)-3-Hydroxy-3-methyl-2-oxopentanoate (R05069, EC 1.1.1.86). Catalysed by ketol-acid reductoisomerase: ilvC.
Step 8: (R)-3-Hydroxy-3-methyl-2-oxopentanoate => (R)-2,3-Dihydroxy-3-methylpentanoate. (R)-2,3-Dihydroxy-3-methylpentanoate + NADP+ <=> (R)-3-Hydroxy-3-methyl-2-oxopentanoate + NADPH + H+ (R05068, EC 1.1.1.86). Catalysed by ketol-acid reductoisomerase: ilvC.
Step 9: (R)-2,3-Dihydroxy-3-methylpentanoate => (S)-3-Methyl-2-oxopentanoic acid. (R)-2,3-Dihydroxy-3-methylpentanoate <=> (S)-3-Methyl-2-oxopentanoic acid + H2O (R05070, EC 4.2.1.9). Catalysed by dihydroxy-acid dehydratase: ilvD.
Step 10: (S)-3-Methyl-2-oxopentanoic acid <=> L-Isoleucine. L-Isoleucine + 2-Oxoglutarate <=> (S)-3-Methyl-2-oxopentanoic acid + L-Glutamate (R02199, EC 2.6.1.42). Catalysed by branched-chain amino acid aminotransferase: HRU87_05150.

## Citrate cycle, first carbon oxidation, oxaloacetate => 2-oxoglutarate (module M00010, complete in this genome)
Step 1: Oxaloacetate + Acetyl-CoA => Citrate. Citrate + CoA <=> Acetyl-CoA + H2O + Oxaloacetate (R00351, EC 2.3.3.1). Catalysed by citrate synthase: HRU87_02350.
Step 2: Citrate => Isocitrate. Citrate <=> cis-Aconitate + H2O (R01325, EC 4.2.1.3). Catalysed by aconitate hydratase: acnA (HRU87_03350). Then: Isocitrate <=> cis-Aconitate + H2O (R01900, EC 4.2.1.3). Catalysed by aconitate hydratase: acnA. Alternatively: Citrate <=> Isocitrate (R01324, EC 4.2.1.3). Catalysed by aconitate hydratase: acnA.
Step 3: Isocitrate => 2-Oxoglutarate. Isocitrate + NADP+ <=> Oxalosuccinate + NADPH + H+ (R01899, EC 1.1.1.42). Catalysed by isocitrate dehydrogenase: HRU87_01080. Then: Oxalosuccinate <=> 2-Oxoglutarate + CO2 (R00268, EC 1.1.1.42). Catalysed by isocitrate dehydrogenase: HRU87_01080. Alternatively: Isocitrate + NADP+ <=> 2-Oxoglutarate + CO2 + NADPH + H+ (R00267, EC 1.1.1.42). Catalysed by isocitrate dehydrogenase: HRU87_01080.

## Leucine biosynthesis, 2-oxoisovalerate => 2-oxoisocaproate (module M00432, complete in this genome)
Step 1: 3-Methyl-2-oxobutanoic acid + Acetyl-CoA => alpha-Isopropylmalate. alpha-Isopropylmalate + CoA <=> Acetyl-CoA + 3-Methyl-2-oxobutanoic acid + H2O (R01213, EC 2.3.3.13). Catalysed by 2-isopropylmalate synthase: leuA (HRU87_03065).
Step 2: alpha-Isopropylmalate => (2R,3S)-3-Isopropylmalate. alpha-Isopropylmalate <=> 2-Isopropylmaleate + H2O (R03968, EC 4.2.1.33). Catalysed by 3-isopropylmalate/(R)-2-methylmalate dehydratase large subunit: leuC (HRU87_05105); 3-isopropylmalate/(R)-2-methylmalate dehydratase small subunit: leuD (HRU87_05100). Then: (2R,3S)-3-Isopropylmalate <=> 2-Isopropylmaleate + H2O (R04001, EC 4.2.1.33). Catalysed by 3-isopropylmalate/(R)-2-methylmalate dehydratase large subunit: leuC; 3-isopropylmalate/(R)-2-methylmalate dehydratase small subunit: leuD.
Step 3: (2R,3S)-3-Isopropylmalate => 4-Methyl-2-oxopentanoate. (2R,3S)-3-Isopropylmalate + NAD+ <=> (2S)-2-Isopropyl-3-oxosuccinate + NADH + H+ (R04426, EC 1.1.1.85). Catalysed by 3-isopropylmalate dehydrogenase: HRU87_05155. Then: 4-Methyl-2-oxopentanoate + CO2 <=> (2S)-2-Isopropyl-3-oxosuccinate (R01652). Non-enzymatic.

## Ornithine biosynthesis, glutamate => ornithine (module M00028, partly present)
Step 1: L-Glutamate => N-Acetyl-L-glutamate. Acetyl-CoA + L-Glutamate <=> CoA + N-Acetyl-L-glutamate (R00259, EC 2.3.1.1). Catalysed by amino-acid N-acetyltransferase: HRU87_06435; glutamate N-acetyltransferase / amino-acid N-acetyltransferase: argJ (HRU87_04430).
Step 2: N-Acetyl-L-glutamate => N-Acetyl-L-glutamate 5-phosphate. ATP + N-Acetyl-L-glutamate <=> ADP + N-Acetyl-L-glutamate 5-phosphate (R02649, EC 2.7.2.8). Catalysed by acetylglutamate kinase: argB (HRU87_04425).
Step 3: N-Acetyl-L-glutamate 5-phosphate => N-Acetyl-L-glutamate 5-semialdehyde. N-Acetyl-L-glutamate 5-semialdehyde + Orthophosphate + NADP+ <=> N-Acetyl-L-glutamate 5-phosphate + NADPH + H+ (R03443, EC 1.2.1.38). Catalysed by N-acetyl-gamma-glutamyl-phosphate reductase: HRU87_04435.
Step 4: N-Acetyl-L-glutamate 5-semialdehyde => N-Acetylornithine. Reaction R02283. No gene is listed for this step.
Step 5: N-Acetylornithine => L-Ornithine. N-Acetylornithine + L-Glutamate <=> L-Ornithine + N-Acetyl-L-glutamate (R02282, EC 2.3.1.35). Catalysed by glutamate N-acetyltransferase / amino-acid N-acetyltransferase: argJ.

## Isoleucine biosynthesis, pyruvate => 2-oxobutanoate (module M00535, partly present)
Step 1: Pyruvate => (R)-2-Methylmalate. Reaction R07399. No gene is listed for this step.
Step 2: (R)-2-Methylmalate => 2-Methylmaleate. (R)-2-Methylmalate <=> 2-Methylmaleate + H2O (R03896, EC 4.2.1.35). Catalysed by 3-isopropylmalate/(R)-2-methylmalate dehydratase large subunit: leuC; 3-isopropylmalate/(R)-2-methylmalate dehydratase small subunit: leuD.
Step 3: 2-Methylmaleate => D-erythro-3-Methylmalate. 2-Methylmaleate + H2O <=> D-erythro-3-Methylmalate (R03898, EC 4.2.1.35). Catalysed by 3-isopropylmalate/(R)-2-methylmalate dehydratase large subunit: leuC; 3-isopropylmalate/(R)-2-methylmalate dehydratase small subunit: leuD.
Step 4: D-erythro-3-Methylmalate => 2-Oxobutanoate. 2-Oxobutanoate + CO2 + NADH + H+ <=> D-erythro-3-Methylmalate + NAD+ (R00994, EC 1.1.1.85). Catalysed by 3-isopropylmalate dehydrogenase: HRU87_05155.

## Further reactions
L-Aspartate => 4-Phospho-L-aspartate. ATP + L-Aspartate <=> ADP + 4-Phospho-L-aspartate (R00480, EC 2.7.2.4). Catalysed by aspartate kinase: HRU87_05595.
4-Phospho-L-aspartate => L-Aspartate 4-semialdehyde. L-Aspartate 4-semialdehyde + Orthophosphate + NADP+ <=> 4-Phospho-L-aspartate + NADPH + H+ (R02291, EC 1.2.1.11). Catalysed by aspartate-semialdehyde dehydrogenase: HRU87_05590.
Links 2-Oxoglutarate + L-Phenylalanine and L-Glutamate + Phenylpyruvate. L-Phenylalanine + 2-Oxoglutarate <=> Phenylpyruvate + L-Glutamate (R00694, EC 2.6.1.1). Catalysed by aspartate aminotransferase: HRU87_06145.
Links 2-Oxoglutarate + L-Tyrosine and L-Glutamate + 3-(4-Hydroxyphenyl)pyruvate. L-Tyrosine + 2-Oxoglutarate <=> 3-(4-Hydroxyphenyl)pyruvate + L-Glutamate (R00734, EC 2.6.1.1). Catalysed by aspartate aminotransferase: HRU87_06145.
2-Oxoglutarate => Succinyl-CoA. 2-Oxoglutarate + CoA + NAD+ <=> Succinyl-CoA + CO2 + NADH + H+ (R08549, EC 1.2.1.105). Catalysed by dihydrolipoyl dehydrogenase: lpdA (HRU87_03270); multifunctional 2-oxoglutarate metabolism enzyme: HRU87_02095.
2-Oxoadipate => Glutaryl-CoA. 2-Oxoadipate + CoA + NAD+ <=> Glutaryl-CoA + CO2 + NADH + H+ (R01933, EC 1.2.1.-). Catalysed by dihydrolipoyl dehydrogenase: lpdA.
2-Oxoadipate <=> L-2-Aminoadipate. L-2-Aminoadipate + 2-Oxoglutarate <=> 2-Oxoadipate + L-Glutamate (R01939, EC 2.6.1.39). Catalysed by 2-aminoadipate transaminase: HRU87_07055.
Pyruvate => Acetyl-CoA. Pyruvate + CoA + NAD+ <=> Acetyl-CoA + CO2 + NADH + H+ (R00209, EC 1.2.1.104). Catalysed by pyruvate dehydrogenase E1 component: aceE (HRU87_03170); dihydrolipoyl dehydrogenase: lpdA; pyruvate dehydrogenase E2 component (dihydrolipoyllysine-residue acetyltransferase): sucB (HRU87_03265).
3-Methyl-2-oxobutanoic acid => 2-Methylpropanoyl-CoA. 3-Methyl-2-oxobutanoic acid + CoA + NAD+ <=> 2-Methylpropanoyl-CoA + CO2 + NADH + H+ (R01210, EC 1.2.1.25). Catalysed by 2-oxoisovalerate dehydrogenase E1 component subunit alpha: HRU87_06975; 2-oxoisovalerate dehydrogenase E1 component subunit beta: HRU87_06970; dihydrolipoyl dehydrogenase: lpdA; 2-oxoisovalerate dehydrogenase E2 component (dihydrolipoyl transacylase): HRU87_06965.
2-Oxobutanoate <=> (S)-2-Aminobutanoate. (S)-2-Aminobutanoate + 2-Oxoglutarate <=> 2-Oxobutanoate + L-Glutamate (R10991, EC 2.6.1.42). Catalysed by branched-chain amino acid aminotransferase: HRU87_05150.
(S)-3-Methyl-2-oxopentanoic acid => (S)-2-Methylbutanoyl-CoA. (S)-3-Methyl-2-oxopentanoic acid + CoA + NAD+ <=> (S)-2-Methylbutanoyl-CoA + CO2 + NADH + H+ (R03171, EC 1.2.1.25). Catalysed by 2-oxoisovalerate dehydrogenase E1 component subunit alpha: HRU87_06975; 2-oxoisovalerate dehydrogenase E1 component subunit beta: HRU87_06970; dihydrolipoyl dehydrogenase: lpdA; 2-oxoisovalerate dehydrogenase E2 component (dihydrolipoyl transacylase): HRU87_06965.
Oxaloacetate <=> L-Aspartate. L-Aspartate + 2-Oxoglutarate <=> Oxaloacetate + L-Glutamate (R00355, EC 2.6.1.1). Catalysed by aspartate aminotransferase: HRU87_06145.
alpha-Isopropylmalate => (2R,3S)-3-Isopropylmalate. (2R,3S)-3-Isopropylmalate <=> alpha-Isopropylmalate (R10170, EC 4.2.1.33). Catalysed by 3-isopropylmalate/(R)-2-methylmalate dehydratase large subunit: leuC; 3-isopropylmalate/(R)-2-methylmalate dehydratase small subunit: leuD.
(2R,3S)-3-Isopropylmalate => 4-Methyl-2-oxopentanoate. (2R,3S)-3-Isopropylmalate + NAD+ <=> 4-Methyl-2-oxopentanoate + CO2 + NADH + H+ (R10052, EC 1.1.1.85). Catalysed by 3-isopropylmalate dehydrogenase: HRU87_05155.
4-Methyl-2-oxopentanoate <=> L-Leucine. L-Leucine + 2-Oxoglutarate <=> 4-Methyl-2-oxopentanoate + L-Glutamate (R01090, EC 2.6.1.42). Catalysed by branched-chain amino acid aminotransferase: HRU87_05150.
4-Methyl-2-oxopentanoate => 3-Methylbutanoyl-CoA. 4-Methyl-2-oxopentanoate + CoA + NAD+ <=> 3-Methylbutanoyl-CoA + CO2 + NADH + H+ (R01651, EC 1.2.1.25). Catalysed by 2-oxoisovalerate dehydrogenase E1 component subunit alpha: HRU87_06975; 2-oxoisovalerate dehydrogenase E1 component subunit beta: HRU87_06970; dihydrolipoyl dehydrogenase: lpdA; 2-oxoisovalerate dehydrogenase E2 component (dihydrolipoyl transacylase): HRU87_06965.
L-Alanine <=> Pyruvate. L-Alanine + Glyoxylate <=> Pyruvate + Glycine (R00369, EC 2.6.1.-). Catalysed by 2-aminoadipate transaminase: HRU87_07055.
2-(2'-Methylthio)ethylmalic acid <=> 3-(2'-Methylthio)ethylmalic acid (R08620, EC 4.2.1.170). Catalysed by 3-isopropylmalate/(R)-2-methylmalate dehydratase large subunit: leuC.
Links 2-Oxo-5-methylthiopentanoic acid and Homomethionine. 2-Oxo-5-methylthiopentanoic acid + L-Amino acid <=> Homomethionine + 2-Oxo acid (R08622, EC 2.6.1.-). Catalysed by branched-chain amino acid aminotransferase: HRU87_05150.
2-(3'-Methylthio)propylmalic acid <=> 3-(3'-Methylthio)propylmalic acid (R08624, EC 4.2.1.170). Catalysed by 3-isopropylmalate/(R)-2-methylmalate dehydratase large subunit: leuC.
Links 2-Oxo-6-methylthiohexanoic acid and Dihomomethionine. 2-Oxo-6-methylthiohexanoic acid + L-Amino acid <=> Dihomomethionine + 2-Oxo acid (R08626, EC 2.6.1.-). Catalysed by branched-chain amino acid aminotransferase: HRU87_05150.
2-(4'-Methylthio)butylmalic acid <=> 3-(4'-Methylthio)butylmalic acid (R08628, EC 4.2.1.170). Catalysed by 3-isopropylmalate/(R)-2-methylmalate dehydratase large subunit: leuC.
2-(5'-Methylthio)pentylmalic acid <=> 3-(5'-Methylthio)pentylmalic acid (R08634, EC 4.2.1.170). Catalysed by 3-isopropylmalate/(R)-2-methylmalate dehydratase large subunit: leuC.
2-(6'-Methylthio)hexylmalic acid <=> 3-(6'-Methylthio)hexylmalic acid (R08641, EC 4.2.1.170). Catalysed by 3-isopropylmalate/(R)-2-methylmalate dehydratase large subunit: leuC.
2-(7'-Methylthio)heptylmalic acid <=> 3-(7'-Methylthio)heptylmalic acid (R08645, EC 4.2.1.170). Catalysed by 3-isopropylmalate/(R)-2-methylmalate dehydratase large subunit: leuC.

## Modules complete in this genome
Valine/isoleucine biosynthesis, pyruvate => valine / 2-oxobutanoate => isoleucine (M00019)
Citrate cycle, first carbon oxidation, oxaloacetate => 2-oxoglutarate (M00010)
Citrate cycle, second carbon oxidation, 2-oxoglutarate => oxaloacetate (M00011)
Leucine biosynthesis, 2-oxoisovalerate => 2-oxoisocaproate (M00432)
Pyruvate oxidation, pyruvate => acetyl-CoA (M00307)
